One subsystem of ecModel_batch (Yeast-Species-GEMs, ec_yHMPu5000034710_Kluyveromyces_dobzhanskii_GEM), a genome-scale metabolic model of an organism that the file does not name: 35 reactions and 36 genes.

1. arginyl-tRNA synthetase, EC 6.1.1.19
   ATP + L-arginine + tRNA(Arg) → AMP + Arg-tRNA(Arg) + diphosphate  (cytoplasm)
   Genes: YDR341C

2. arginyl-tRNA synthetase, EC 6.1.1.19
   ATP + L-arginine + tRNA(Arg) → AMP + Arg-tRNA(Arg) + diphosphate  (mitochondrion)
   Genes: MSR1 [A0A0A8L0S0_9SACH]

3. Asparaginyl-tRNA synthetase, EC 6.1.1.22
   ATP + L-asparagine + tRNA(Asn) → AMP + Asn-tRNA(Asn) + diphosphate  (cytoplasm)
   Genes: DED81 [A0A0A8L0W7_9SACH]

4. asparaginyl-tRNA synthetase, miotchondrial, EC 6.1.1.22
   ATP + L-asparagine + tRNA(Asn) → AMP + Asn-tRNA(Asn) + diphosphate  (mitochondrion)
   Genes: SLM5 [A0A0A8KZJ8_9SACH]

5. Aspartyl-tRNA synthetase, EC 6.1.1.12
   ATP + L-aspartate + tRNA(Asp) → AMP + Asp-tRNA(Asp) + diphosphate  (cytoplasm)
   Genes: DPS1 [A0A0A8L5S3_9SACH]

6. Aspartyl-tRNA synthetase, EC 6.1.1.12
   ATP + L-aspartate + tRNA(Asp) → AMP + Asp-tRNA(Asp) + diphosphate  (mitochondrion)
   Genes: MSD1 [A0A0A8LAE1_9SACH]

7. cysteinyl-tRNA synthetase, EC 6.1.1.16
   ATP + L-cysteine + tRNA(Cys) → AMP + Cys-tRNA(Cys) + diphosphate  (cytoplasm)
   Genes: YNL247W [A0A0A8L3P1_9SACH]

8. glutaminyl-tRNA synthetase, EC 6.1.1.18
   ATP + L-glutamine + tRNA(Gln) → AMP + diphosphate + Gln-tRNA(Gln)  (cytoplasm)
   Genes: GLN4 [A0A0A8LDI7_9SACH]

9. glutamyl-tRNA synthetase, EC 6.1.1.17
   ATP + L-glutamate + tRNA(Glu) → AMP + diphosphate + Glu-tRNA(Glu)  (cytoplasm)
   Genes: GUS1 [A0A0A8L0D4_9SACH]

10. glutamyl-tRNA synthetase, EC 6.1.1.17
   ATP + L-glutamate + tRNA(Glu) → AMP + diphosphate + Glu-tRNA(Glu)  (mitochondrion)
   Genes: MSE1 [A0A0A8LC56_9SACH]

11. glycyl-tRNA synthetase, EC 6.1.1.14
   ATP + L-glycine + tRNA(Gly) → AMP + diphosphate + Gly-tRNA(Gly)  (cytoplasm)
   Genes: GRS1 [A0A0A8L2U7_9SACH] or GRS2 [YPR081C]

12. histidyl-tRNA synthetase, EC 6.1.1.21
   ATP + L-histidine + tRNA(His) → AMP + diphosphate + His-tRNA(His)  (cytoplasm)
   Genes: HTS1 [A0A0A8L7Z6_9SACH]

13. histidyl-tRNA synthetase, EC 6.1.1.21
   ATP + L-histidine + tRNA(His) → AMP + diphosphate + His-tRNA(His)  (mitochondrion)
   Genes: HTS1 [A0A0A8L7Z6_9SACH]

14. isoleucyl-tRNA synthetase, EC 6.1.1.5
   ATP + L-isoleucine + tRNA(Ile) → AMP + diphosphate + Ile-tRNA(Ile)  (cytoplasm)
   Genes: ILS1 [A0A0A8L7I6_9SACH]

15. isoleucyl-tRNA synthetase, EC 6.1.1.5
   ATP + L-isoleucine + tRNA(Ile) → AMP + diphosphate + Ile-tRNA(Ile)  (mitochondrion)
   Genes: ISM1 [A0A0A8L441_9SACH]

16. leucyl-tRNA synthetase, EC 6.1.1.4
   ATP + L-leucine + tRNA(Leu) → AMP + diphosphate + Leu-tRNA(Leu)  (cytoplasm)
   Genes: CDC60 [A0A0A8L1X8_9SACH]

17. leucyl-tRNA synthetase, EC 6.1.1.4
   ATP + L-leucine + tRNA(Leu) → AMP + diphosphate + Leu-tRNA(Leu)  (mitochondrion)
   Genes: NAM2 [A0A0A8L817_9SACH]

18. methionyl-tRNA formyltransferase, EC 2.1.2.9
   10-formyl-THF + Met-tRNA(Met) → fMet-tRNA(fMet) + H+ + THF  (mitochondrion)
   Genes: FMT1 [A0A0A8L969_9SACH]

19. methionyl-tRNA synthetase, EC 6.1.1.10
   ATP + L-methionine + tRNA(Met) → AMP + diphosphate + Met-tRNA(Met)  (cytoplasm)
   Genes: MES1 [A0A0A8L156_9SACH]

20. phenylalanyl-tRNA synthetase, EC 6.1.1.20
   ATP + L-phenylalanine + tRNA(Phe) → AMP + diphosphate + Phe-tRNA(Phe)  (cytoplasm)
   Genes: FRS2 [A0A0A8LDQ1_9SACH] and FRS1 [A0A0A8L209_9SACH]

21. phenylalanyl-tRNA synthetase, EC 6.1.1.20
   ATP + L-phenylalanine + tRNA(Phe) → AMP + diphosphate + Phe-tRNA(Phe)  (mitochondrion)
   Genes: MSF1 [YPR047W]

22. prolyl-tRNA synthetase, EC 6.1.1.15
   ATP + L-proline + tRNA(Pro) → AMP + diphosphate + H+ + Pro-tRNA(Pro)  (cytoplasm)
   Genes: YHR020W [A0A0A8L196_9SACH]

23. seryl-tRNA synthetase, EC 6.1.1.11
   ATP + L-serine + tRNA(Ser) → AMP + diphosphate + Ser-tRNA(Ser)  (cytoplasm)
   Genes: SES1 [A0A0A8KZG2_9SACH] or DIA4 [A0A0A8L7W5_9SACH]

24. threonyl-tRNA synthetase, EC 6.1.1.3
   ATP + L-threonine + tRNA(Thr) → AMP + diphosphate + Thr-tRNA(Thr)  (cytoplasm)
   Genes: THS1 [A0A0A8LBI7_9SACH]

25. threonyl-tRNA synthetase, EC 6.1.1.3
   ATP + L-threonine + tRNA(Thr) → AMP + diphosphate + Thr-tRNA(Thr)  (mitochondrion)
   Genes: MST1 [A0A0A8L3N4_9SACH]

26. tryptophanyl-tRNA synthetase, EC 6.1.1.2
   ATP + L-tryptophan + tRNA(Trp) → AMP + diphosphate + Trp-tRNA(Trp)  (cytoplasm)
   Genes: WRS1 [A0A0A8L2P8_9SACH]

27. tryptophanyl-tRNA synthetase, EC 6.1.1.2
   ATP + L-tryptophan + tRNA(Trp) → AMP + diphosphate + Trp-tRNA(Trp)  (mitochondrion)
   Genes: MSW1 [A0A0A8L7P0_9SACH]

28. valyl-tRNA synthetase, EC 6.1.1.9
   ATP + L-valine + tRNA(Val) → AMP + diphosphate + Val-tRNA(Val)  (cytoplasm)
   Genes: VAS1 [A0A0A8L6U3_9SACH]

29. valyl-tRNA synthetase, EC 6.1.1.9
   ATP + L-valine + tRNA(Val) → AMP + diphosphate + Val-tRNA(Val)  (mitochondrion)
   Genes: VAS1 [A0A0A8L6U3_9SACH]

30. alanyl-tRNA synthetase (No1)
   ATP + L-alanine + tRNA(Ala) + 0.00012626 prot_A0A0A8LAW8 → Ala-tRNA(Ala) + AMP + diphosphate  (cytoplasm)
   Genes: ALA1 [A0A0A8LAW8_9SACH]

31. amidase (No1)
   4-guanidinobutanamide + H2O + 0.00023148 prot_A0A0A8KZ12 → 4-guanidinobutanoic acid + ammonium  (cytoplasm)
   Genes: HER2 [A0A0A8KZ12_9SACH]

32. lysyl-tRNA synthetase (No1)
   ATP + L-lysine + tRNA(Lys) + 6.0783e-06 prot_A0A0A8LDD2 → AMP + diphosphate + Lys-tRNA(Lys)  (cytoplasm)
   Genes: KRS1 [A0A0A8LDD2_9SACH]

33. lysyl-tRNA synthetase (No1)
   ATP [mitochondrion] + L-lysine [mitochondrion] + tRNA(Lys) [mitochondrion] + 6.0783e-06 prot_A0A0A8LBJ1 [cytoplasm] → AMP [mitochondrion] + diphosphate [mitochondrion] + Lys-tRNA(Lys) [mitochondrion]
   Genes: MSK1 [A0A0A8LBJ1_9SACH]

34. tyrosyl-tRNA synthetase (No1)
   ATP + L-tyrosine + tRNA(Tyr) + 6.0386e-05 prot_A0A0A8LCW9 → AMP + diphosphate + Tyr-tRNA(Tyr)  (cytoplasm)
   Genes: TYS1 [A0A0A8LCW9_9SACH]

35. tyrosyl-tRNA synthetase (No1)
   ATP [mitochondrion] + L-tyrosine [mitochondrion] + tRNA(Tyr) [mitochondrion] + 6.0386e-05 prot_A0A0A8LAN5 [cytoplasm] → AMP [mitochondrion] + diphosphate [mitochondrion] + Tyr-tRNA(Tyr) [mitochondrion]
   Genes: MSY1 [A0A0A8LAN5_9SACH]

Genes: YDR341C, MSR1, DED81, SLM5, DPS1, MSD1, YNL247W, GLN4, GUS1, MSE1, GRS1, GRS2, HTS1, ILS1, ISM1, CDC60, NAM2, FMT1, MES1, FRS2, FRS1, MSF1, YHR020W, SES1, DIA4, THS1, MST1, WRS1, MSW1, VAS1, ALA1, HER2, KRS1, MSK1, TYS1, MSY1

Subsystem: Aminoacyl-tRNA biosynthesis